One subsystem of Model Exported from COBRA Toolbox (emilpaulitz/PCM), a genome-scale metabolic model of an organism or community that the file does not name: 16 reactions and 24 genes.

reaction | equation | compartment | EC | gene rule | PMID
1-deoxy-D-xylulose-5-phosphate_isomeroreductase | NADP+ + 2-C-Methyl-D-erythritol_4-phosphate ⇌ NADPH + H+, proton + 1-Deoxy-D-xylulose_5-phosphate | chloroplast | 1.1.1.267 | - | -
isopentenyl-diphosphate:ferredoxin oxidoreductase | 2 H+, proton + 2 Reduced ferredoxin + [PR0101] 1-Hydroxy-2-methyl-2-butenyl_4-diphosphate → H2O, water + [PR0101] Isopentenyl_diphosphate + 2 Oxidized ferredoxin | chloroplast | 1.17.7.4 | KI387_014555 | -
acetyl-CoA:acetoacetyl-CoA C-acetyltransferase (thioester-hydrolysing, carboxymethyl-forming) | H2O, water + [FA0705] CoA 2:0 [Acetyl coenzyme A] + Acetoacetyl-CoA → CoA + (S)-3-Hydroxy-3-methylglutaryl-CoA | chloroplast | 2.3.3.10 | Potri.003G120300 or Potri.001G111700 or Potri.003G120400 | -
dimethylallyltranstransferase_d0 | [PR0101] Isopentenyl_diphosphate + Dimethylallyl_diphosphate → Diphosphate, Pyrophosphate + Geranyl_diphosphate | chloroplast | 2.5.1.1 | - | -
2-C-methyl-D-erythritol 4-phosphate cytidylyltransferase | Cytidine triphosphate + H+, proton + 2-C-Methyl-D-erythritol_4-phosphate ⇌ Diphosphate, Pyrophosphate + 4-Cytidine_5-diphospho-2-C-methyl-D-erythritol | chloroplast | 2.7.7.60 | - | -
geranylgeranyl pyrophosphate synthetase d0 | [PR0101] Isopentenyl_diphosphate + [PR010301] trans_trans-Farnesyl_diphosphate ⇌ Diphosphate, Pyrophosphate + Geranylgeranyl_diphosphate | chloroplast | 2.5.1.29 | - | -
geranylgeranyl-diphosphate:isopentenyl-diphosphate transferase (adding 2 isopentenyl units) | 3 H+, proton + 2 [PR0101] Isopentenyl_diphosphate + Geranylgeranyl_diphosphate → 2 Diphosphate, Pyrophosphate + all-trans-Hexaprenyl diphosphate | chloroplast | 2.5.1.82 | GRMZM2G112728_T05.CDS or GRMZM2G163809_T05.CDS or GRMZM2G112728_T03.CDS or GRMZM2G115077_T01.CDS or GRMZM2G112728_T01.CDS or GRMZM2G163809_T03.CDS or GRMZM2G163809_T06.CDS or GRMZM2G112728_T06.CDS or GRMZM2G112728_T04.CDS or GRMZM2G163809_T04.CDS or GRMZM2G112728_T02.CDS or GRMZM2G163809_T01.CDS or GRMZM2G163809_T02.CDS | -
CDP-ME_kinase | Adenosine 5-triphosphate + 4-Cytidine_5-diphospho-2-C-methyl-D-erythritol → Adenosine 5-diphosphate + H+, proton + 2-Phospho-4-cytidine_5-diphospho-2-C-methyl-D-erythritol | chloroplast | 2.7.1.148 | - | -
dimethylallyl diphosphate:ferredoxin oxidoreductase | 2 H+, proton + 2 Reduced ferredoxin + [PR0101] 1-Hydroxy-2-methyl-2-butenyl_4-diphosphate → H2O, water + 2 Oxidized ferredoxin + Dimethylallyl_diphosphate | chloroplast | 1.17.7.4 | KI387_014555 | -
dimethylallyl-diphosphate diphosphate-lyase (isoprene-forming) | Dimethylallyl_diphosphate → Diphosphate, Pyrophosphate + Isoprene | chloroplast | 4.2.3.27 | - | -
1-deoxy-D-xylulose-5-phosphate_synthase | Pyruvate + H+, proton + Glyceraldehyde 3-phosphate → CO2, carbon dioxide + 1-Deoxy-D-xylulose_5-phosphate | chloroplast | 2.2.1.7 | KI387_001267 or KI387_034266 or lcl_JAHRHJ020000001.1_prot_KAH9329159.1_1299 | -
(E)-4-hydroxy-3-methylbut-2-enyl-diphosphate synthase | H+, proton + 2 Reduced ferredoxin + 2-C-Methyl-D-erythritol 2 4-cyclodiphosphate → H2O, water + 2 Oxidized ferredoxin + [PR0101] 1-Hydroxy-2-methyl-2-butenyl_4-diphosphate | chloroplast | 1.17.7.1 | KI387_032425 | -
(2E,6E)-farnesyl-diphosphate:isopentenyl-diphosphate farnesyltranstransferase (adding 5 isopentenyl units) | 3 H+, proton + 5 [PR0101] Isopentenyl_diphosphate + [PR010301] trans_trans-Farnesyl_diphosphate → 5 Diphosphate, Pyrophosphate + all-trans-Octaprenyl diphosphate | chloroplast | 2.5.1.90 | GRMZM2G112728_T05.CDS or GRMZM2G163809_T05.CDS or GRMZM2G112728_T03.CDS or GRMZM2G115077_T01.CDS or GRMZM2G112728_T01.CDS or GRMZM2G163809_T03.CDS or GRMZM2G163809_T06.CDS or GRMZM2G112728_T06.CDS or GRMZM2G112728_T04.CDS or GRMZM2G163809_T04.CDS or GRMZM2G112728_T02.CDS or GRMZM2G163809_T01.CDS or GRMZM2G163809_T02.CDS | -
2-Phospho-4-(cytidine 5'-diphospho)-2-C-methyl-D-erythritol CMP-lyase (cyclizing) | 2-Phospho-4-cytidine_5-diphospho-2-C-methyl-D-erythritol → Cytidine 5-monophosphate + 2-C-Methyl-D-erythritol 2 4-cyclodiphosphate | chloroplast | 4.6.1.12 | KI387_013305 or lcl_JAHRHJ020000009.1_prot_KAH9301722.1_1840 | -
(2E,6E)-farnesyl diphosphate synthase | [PR0101] Isopentenyl_diphosphate + Geranyl_diphosphate → Diphosphate, Pyrophosphate + [PR010301] trans_trans-Farnesyl_diphosphate | chloroplast | 2.5.1.10 | - | -
(2E,6E)-farnesol:NAD+ 1-oxidoreductase | NAD+ + (2E,6E)-Farnesol → NADH + H+, proton + 2-trans,6-trans-Farnesal | chloroplast | 1.1.1.354 | GRMZM5G836994_T01.CDS | -

Subsystem: terpenoid backbone biosynthesis